One subsystem of AGORA2 Staphylococcus aureus subsp aureus CIGC128, a genome-scale metabolic model of Staphylococcus aureus subsp aureus CIGC128, version 2.01: 24 reactions and 25 genes.

1. 5-deoxyadenosine nuclosidase
   5-Deoxyadenosine + Water -> 5-deoxyribose + Adenine  (cytosol)

2. acetylornithine transaminase, EC 2.6.1.11
   N(2)-acetyl-L-ornithine + 2-Oxoglutarate <-> 2-acetamido-5-oxopentanoate + L-glutamate  (cytosol)
   Genes: 931459.3.687_7.peg

3. ornithine transacetylase, EC 2.3.1.35
   N(2)-acetyl-L-ornithine + L-glutamate <-> N-acetyl-L-glutamate(2-) + Ornithine  (cytosol)
   Genes: 931459.3.2508_17.peg

4. acetylglutamate kinase, EC 2.7.2.8
   N-acetyl-L-glutamate(2-) + ATP -> N-acetyl-L-gamma-glutamyl phosphate(3-) + ADP  (cytosol)
   Genes: 931459.3.686_19_1.peg

5. ornithine transaminase, EC 2.6.1.13
   2-Oxoglutarate + Ornithine -> L-Glutamate 5-semialdehyde + L-glutamate  (cytosol)
   Genes: DH56_RS07770

6. Adenosylmethionine Decarboxylase, EC 4.1.1.50
   S-Adenosyl-L-methionine + proton -> S-Adenosylmethioninamine + Carbon dioxide  (cytosol)

7. allophanate hydrolase, EC 3.5.1.54
   Allophanate + Water + 3 proton -> 2 Carbon dioxide + 2 Ammonium  (cytosol)
   Genes: (DH56_RS14595 or DH56_RS10130) and (DH56_RS14600 or DH56_RS10125)

8. amidase, EC 3.5.1.4
   4-Guanidinobutanamide + Water -> 4-Guanidinobutanoate + Ammonium  (cytosol)
   Genes: DH56_RS16920

9. amidase, EC 3.5.1.4
   Water + 2-Phenylacetamide -> Ammonium + phenylacetate  (cytosol)
   Genes: DH56_RS16920

10. amidase, EC 3.5.1.4
   Acetamide + Water -> Acetate + Ammonium  (cytosol)
   Genes: DH56_RS16920

11. amidase, EC 3.5.1.4
   Acrylamide + Water -> acrylate + Ammonium  (cytosol)
   Genes: DH56_RS16920

12. Arginine deiminase, EC 3.5.3.6
   L-arginine + Water -> L-citrulline + Ammonium  (cytosol)
   Genes: DH56_RS06625

13. arginine decarboxylase, EC 4.1.1.19
   L-arginine + proton -> agmatinium(2+) + Carbon dioxide  (cytosol)
   Genes: DH56_RS16150

14. agmatinase, EC 3.5.3.11
   agmatinium(2+) + Water -> Putrescine + Urea  (cytosol)

15. urease, EC 3.5.1.5
   Water + 2 proton + Urea -> Carbon dioxide + 2 Ammonium  (cytosol)
   Genes: (DH56_RS05015 and DH56_RS05005 and DH56_RS05010) or (DH56_RS05020 and DH56_RS05025 and DH56_RS05035 and DH56_RS05030)

16. Carbamate kinase, EC 2.7.2.2
   ATP + Carbon dioxide + Ammonium <-> ADP + Carbamoyl phosphate + 2 proton  (cytosol)
   Genes: DH56_RS12160 or DH56_RS06610

17. L-Erythro-4-Hydroxyglutamate:2-Oxoglutarate Aminotransferase, EC 2.6.1.1
   2-Oxoglutarate + erythro-4-hydroxy-L-glutamate(1-) -> 4-hydroxy-2-oxoglutarate(2-) + L-glutamate  (cytosol)
   Genes: DH56_RS16545

18. methylthioadenosine nucleosidase, EC 3.2.2.16
   5-Methylthioadenosine + Water -> 5-Methylthio-D-ribose + Adenine  (cytosol)
   Genes: DH56_RS14555 and DH56_RS14555

19. Nitric Oxide Synthase (Intermediate Forming), EC 1.14.13.39
   L-arginine + proton + Nicotinamide adenine dinucleotide phosphate - reduced + O2 -> Water + Nicotinamide adenine dinucleotide phosphate + N-(omega)-Hydroxyarginine  (cytosol)
   Genes: DH56_RS16435

20. N-(omega)-Hydroxyarginine,NADPH:oxygen oxidoreductase (nitric-oxide-forming), EC 1.14.13.165
   Nicotinamide adenine dinucleotide phosphate - reduced + 2 N-(omega)-Hydroxyarginine + 2 O2 -> 2 L-citrulline + 2 Water + proton + Nicotinamide adenine dinucleotide phosphate + 2 Nitric oxide  (cytosol)
   Genes: DH56_RS16435

21. L-ProlineNADP+ 5-oxidoreductase, EC 1.5.1.2
   Nicotinamide adenine dinucleotide phosphate + L-proline <-> 1-Pyrroline-5-carboxylate + 2 proton + Nicotinamide adenine dinucleotide phosphate - reduced  (cytosol)
   Genes: DH56_RS14090

22. L-ProlineNAD+ 5-Oxidoreductase, EC 1.5.1.2, 1.5.99.8
   Nicotinamide adenine dinucleotide + L-proline -> 1-Pyrroline-5-carboxylate + 2 proton + Nicotinamide adenine dinucleotide - reduced  (cytosol)
   Genes: DH56_RS14090

23. Proline Dehydrogenase, EC 1.5.-.-, 1.5.99.8
   Flavin adenine dinucleotide oxidized + L-proline -> 1-Pyrroline-5-carboxylate + Flavin adenine dinucleotide reduced + proton  (cytosol)
   Genes: DH56_RS15330

24. Proline dehydrogenase (trans-4-Hydroxy-L-proline), EC 1.5.99.8
   trans-4-hydroxy-L-proline + Flavin adenine dinucleotide oxidized <-> L-1-Pyrroline-3-hydroxy-5-carboxylate + Flavin adenine dinucleotide reduced + proton  (cytosol)
   Genes: DH56_RS15330

Subsystem: Arginine and proline metabolism